Sulfur metabolism - Burkholderia ambifaria MC40-6
KEGG pathway bac00920
Organism: Burkholderia ambifaria MC40-6 (Prokaryotes > Bacteria > Betaproteobacteria > Burkholderia)
Projected from a reference pathway through KEGG orthologs, so not all of it need apply to this organism.
Class: Metabolism > Energy metabolism

Sulfur is an essential element for life and the metabolism of organic sulfur compounds plays an important role in the global sulfur cycle. Sulfur occurs in various oxidation states ranging from +6 in sulfate to -2 in sulfide (H2S). Sulfate reduction can occur in both an energy consuming assimilatory pathway and an energy producing dissimilatory pathway. The assimilatory pathway, which is found in a wide range of organisms, produces reduced sulfur compounds for the biosynthesis of S-containing amino acids and does not lead to direct excretion of sulfide. In the dissimilatory pathway, which is restricted to obligatory anaerobic bacterial and archaeal lineages, sulfate (or sulfur) is the terminal electron acceptor of the respiratory chain producing large quantities of inorganic sulfide. Both pathways start from the activation of sulfate by reaction with ATP to form adenylyl sulfate (APS). In the assimilatory pathway APS is converted to 3'-phosphoadenylyl sulfate (PAPS) and then reduced to sulfite, and sulfite is further reduced to sulfide by the assimilatory sulfite reductase. In the dissimilatory pathway APS is directly reduced to sulfite, and sulfite is further reduced to sulfide by the dissimilatory sulfite reductase. The capacity for oxidation of sulfur is quite widespread among bacteria and archaea, comprising phototrophs and chemolithoautotrophs. The SOX (sulfur-oxidation) system is a well-known sulfur oxidation pathway and is found in both photosynthetic and non-photosynthetic sulfur-oxidizing bacteria. Green sulfur bacteria and purple sulfur bacteria carry out anoxygenic photosynthesis with reduced sulfur compounds such as sulfide and elemental sulfur, as well as thiosulfate (in some species with the SOX system), as the electron donor for photoautotrophic growth. In some chemolithoautotrophic sulfur oxidizers (such as Thiobacillus denitrificans), it has been suggested that dissimilatory sulfur reduction enzymes operate in the reverse direction, forming a sulfur oxidation pathway from sulfite to APS and then to sulfate.

## Cysteine biosynthesis, serine => cysteine (module M00021, complete in this genome)
1. L-Serine => O-Acetyl-L-serine. L-Serine + Acetyl-CoA <=> O-Acetyl-L-serine + CoA (R00586, EC 2.3.1.30). Catalysed by serine O-acetyltransferase: BamMC406_1988, BamMC406_3153.
2. O-Acetyl-L-serine + Hydrogen sulfide => L-Cysteine. O-Acetyl-L-serine + Hydrogen sulfide <=> L-Cysteine + Acetate (R00897, EC 2.5.1.47). Catalysed by cysteine synthase: BamMC406_6147.

## Assimilatory sulfate reduction, sulfate => H2S (module M00176, partly present)
1. Sulfate <=> Adenylyl sulfate. ATP + Sulfate <=> Diphosphate + Adenylyl sulfate (R00529, EC 2.7.7.4). Catalysed by sulfate adenylyltransferase subunit 1: BamMC406_2388; sulfate adenylyltransferase subunit 2: BamMC406_2389.
2. Adenylyl sulfate => 3'-Phosphoadenylyl sulfate. Reaction R00509. No gene is listed for this step.
3. 3'-Phosphoadenylyl sulfate => Sulfite. Thioredoxin + 3'-Phosphoadenylyl sulfate <=> Thioredoxin disulfide + Sulfite + Adenosine 3',5'-bisphosphate (R02021, EC 1.8.4.8). Catalysed by phosphoadenosine phosphosulfate reductase: BamMC406_2390.
4. Sulfite <=> Hydrogen sulfide. Hydrogen sulfide + 3 NADP+ + 3 H2O <=> Sulfite + 3 NADPH + 3 H+ (R00858, EC 1.8.1.2). Catalysed by sulfite reductase (NADPH) flavoprotein alpha-component: BamMC406_4398; sulfite reductase (NADPH) hemoprotein beta-component: BamMC406_4393, BamMC406_2392.

## Dimethylsulfoniopropionate (DMSP) degradation, demethylation pathway, DMSP => methanethiol (module M00990, partly present)
1. S,S-Dimethyl-beta-propiothetin => 3-(Methylthio)propanoate. Reaction R10333. No gene is listed for this step.
2. 3-(Methylthio)propanoate => 3-(Methylthio)propanoyl-CoA. ATP + 3-(Methylthio)propanoate + CoA <=> AMP + Diphosphate + 3-(Methylthio)propanoyl-CoA (R10820, EC 6.2.1.44). Catalysed by 3-(methylthio)propionyl---CoA ligase: BamMC406_1825, BamMC406_4191, BamMC406_5782.
3. 3-(Methylthio)propanoyl-CoA => 3-(Methylthio)acryloyl-CoA. 3-(Methylthio)propanoyl-CoA + Acceptor <=> 3-(Methylthio)acryloyl-CoA + Reduced acceptor (R11130, EC 1.3.99.41). Catalysed by 3-(methylsulfanyl)propanoyl-CoA dehydrogenase: BamMC406_5533, BamMC406_2639.
4. 3-(Methylthio)acryloyl-CoA => Methanethiol + Acetaldehyde. Reaction R10936. No gene is listed for this step.

## Further reactions
O-Succinyl-L-homoserine + Hydrogen sulfide => Succinate + L-Homocysteine. O-Succinyl-L-homoserine + Hydrogen sulfide <=> L-Homocysteine + Succinate (R01288, EC 2.5.1.-). Catalysed by O-succinylhomoserine sulfhydrylase: BamMC406_3861.
Hydrogen sulfide => Polysulfide. n Hydrogen sulfide + n Quinone <=> Polysulfide + n Hydroquinone (R10152, EC 1.8.5.4). Catalysed by sulfide:quinone oxidoreductase: BamMC406_1667.
Methanethiol => Hydrogen sulfide. Methanethiol + Oxygen + H2O <=> Hydrogen sulfide + Formaldehyde + Hydrogen peroxide (R01851, EC 1.8.3.4). Catalysed by methanethiol oxidase: BamMC406_2492.
Thiosulfate => Sulfite. Thiosulfate + Cyanide ion <=> Sulfite + Thiocyanate (R01931, EC 2.8.1.1). Catalysed by thiosulfate/3-mercaptopyruvate sulfurtransferase: BamMC406_3772.
L-Homoserine => O-Succinyl-L-homoserine. Succinyl-CoA + L-Homoserine <=> CoA + O-Succinyl-L-homoserine (R01777, EC 2.3.1.46). Catalysed by homoserine O-acetyltransferase/O-succinyltransferase: BamMC406_3037.
Alkanesulfonate => Sulfite. Alkanesulfonate + Reduced FMN + Oxygen <=> Aldehyde + FMN + Sulfite + H2O (R07210, EC 1.14.14.5). Catalysed by FMN reductase: BamMC406_5804, BamMC406_5096; alkanesulfonate monooxygenase: BamMC406_1484, BamMC406_4153, BamMC406_4325.
Dimethyl sulfone => Methanesulfonic acid. Dimethyl sulfone + 2 Reduced FMN + 2 Oxygen <=> Methanesulfonic acid + Formaldehyde + 2 FMN + 2 H2O (R10203, EC 1.14.14.35). Catalysed by dimethylsulfone monooxygenase: BamMC406_5805.
Methanesulfonic acid => Sulfite. Methanesulfonic acid + Reduced FMN + Oxygen <=> FMN + Sulfite + H2O + Formaldehyde (R10206, EC 1.14.14.34, 1.14.14.5). Catalysed by FMN reductase: BamMC406_5804, BamMC406_5096; alkanesulfonate monooxygenase: BamMC406_1484, BamMC406_4153, BamMC406_4325.

## Other genes on the map
BamMC406_2855: sulfate ABC transporter, periplasmic sulfate-binding protein [K02048]
BamMC406_1517: sulfate ABC transporter, periplasmic sulfate-binding protein [K23163]
BamMC406_1518: sulfate ABC transporter, inner membrane subunit CysT [K02046]
BamMC406_1519: sulfate ABC transporter, inner membrane subunit CysW [K02047]
BamMC406_1520: sulfate ABC transporter, ATPase subunit [K02045; EC 7.3.2.3]
BamMC406_4146: aliphatic sulfonates family ABC transporter, periplsmic ligand-binding protein [K15553]
BamMC406_3921: aliphatic sulfonates family ABC transporter, periplsmic ligand-binding protein [K15553]
BamMC406_4519: aliphatic sulfonates family ABC transporter, periplsmic ligand-binding protein [K15553]
BamMC406_5751: aliphatic sulfonates family ABC transporter, periplsmic ligand-binding protein [K15553]
BamMC406_3940: ABC nitrate/sulfonate/bicarbonate family transporter, periplasmic ligand binding protein [K15553]
BamMC406_4326: aliphatic sulfonates family ABC transporter, periplsmic ligand-binding protein [K15553]
BamMC406_0035: NMT1/THI5 like domain protein [K15553]
BamMC406_3496: ABC nitrate/sulfonate/bicarbonate transporter, periplasmic ligand binding protein [K15553]
BamMC406_4151: NMT1/THI5 like domain protein [K15553]
BamMC406_6250: ABC transporter substrate binding protein [K15553]
BamMC406_1485: binding-protein-dependent transport systems inner membrane component [K15554]
BamMC406_4150: binding-protein-dependent transport systems inner membrane component [K15554]
BamMC406_6248: binding-protein-dependent transport systems inner membrane component [K15554]
BamMC406_0033: binding-protein-dependent transport systems inner membrane component [K15554]
BamMC406_1486: ABC transporter related [K15555; EC 7.6.2.14]
BamMC406_6249: ABC transporter related [K15555; EC 7.6.2.14]
BamMC406_4149: ABC transporter related [K15555; EC 7.6.2.14]
BamMC406_0034: ABC transporter related [K15555; EC 7.6.2.14]

## Compounds on the reference map, across all species
Acetate; Succinate; 3'-Phosphoadenylyl sulfate; Adenosine 3',5'-bisphosphate; Sulfate; L-Serine; Acetaldehyde; Sulfur; Sulfite; L-Cysteine; L-Homocysteine; Adenylyl sulfate; Taurine; L-Homoserine; Hydrogen sulfide; Thiosulfate; Methanethiol; Dimethyl sulfide; O-Acetyl-L-serine; O-Succinyl-L-homoserine; Trithionate; Tetrathionate; 2-(Methylthio)ethanesulfonate; S,S-Dimethyl-beta-propiothetin; 3-(Methylthio)propanoate; Dimethyl sulfone; Dimethyl sulfoxide; Methanesulfonic acid; Alkanesulfonate; S-Sulfanylglutathione; Polysulfide; 3-(Methylthio)propanoyl-CoA; 3-(Methylthio)acryloyl-CoA; Protein-trisulfide

## Modules complete in this genome
Cysteine biosynthesis, serine => cysteine (M00021)

## Related pathways
Glycine, serine and threonine metabolism; Cysteine and methionine metabolism; Methane metabolism
